One subsystem of Generated by homology with MetaCyc database (JunGeng/Microbiota-D3), a genome-scale metabolic model of Eshraghiella crossota DSM 2876: 6 reactions and 6 genes.

1. fructose-bisphosphate aldolase;fructose-1,6-bisphosphate aldolase;D-fructose-1,6-bisphosphate D-glyceraldehyde-3-phosphate-lyase (glycerone-phosphate-forming);fructose bisphosphate aldolase;D-fructose 1,6-bisphosphate aldolase, EC 4.1.2.13
   beta-D-fructose 1,6-bisphosphate <=> glycerone phosphate + D-glyceraldehyde 3-phosphate  (system)
   Genes: fba [WP_005604584.1]
   Rhea 14732; KEGG R01068

2. transketolase;D-fructose 6-phosphate:D-glyceraldehyde-3-phosphate glycolaldehydetransferase, EC 2.2.1.1
   D-erythrose 4-phosphate + D-xylulose 5-phosphate <=> beta-D-fructofuranose 6-phosphate + D-glyceraldehyde 3-phosphate  (system)
   Genes: tkt [WP_005602017.1]
   Rhea 27629; KEGG R01830, R01067

3. 6-phosphofructokinase;6-phosphofructose kinase, EC 2.7.1.11
   ATP + beta-D-fructofuranose 6-phosphate => ADP + beta-D-fructose 1,6-bisphosphate + H+  (system)
   Genes: NQ527_RS07980 [WP_005600958.1] or pfkA [WP_005604375.1]
   Rhea 16110; KEGG R00756

4. transketolase;sedoheptulose-7-phosphate:D-glyceraldehyde-3-phosphate glycoaldehyde transferase, EC 2.2.1.1
   Sedoheptulose7-phosphate + D-glyceraldehyde 3-phosphate <=> ribose-5-phosphate + D-xylulose 5-phosphate  (system)
   Genes: tkt [WP_005602017.1]
   Rhea 10511; KEGG R01641

5. ribose-5-phosphate isomerase;ribose-5-phosphate isomerase A;ribose 5-phosphate isomerase, EC 5.3.1.6
   ribose-5-phosphate <=> D-ribulose 5-phosphate  (system)
   Genes: rpiB [WP_005601474.1]
   Rhea 14660; KEGG R01056

6. ribulose-phosphate 3-epimerase;ribulose phosphate 3-epimerase;pentose-5-phosphate 3-epimerase, EC 5.1.3.1
   D-ribulose 5-phosphate <=> D-xylulose 5-phosphate  (system)
   Genes: rpe [WP_005601086.1]
   Rhea 13680; KEGG R01529

Genes: fba, NQ527_RS07980, pfkA, tkt, rpe, rpiB

Subsystem: formaldehyde assimilation II (assimilatory RuMP Cycle)